Organism: Saccharomyces cerevisiae
Category: Metabolite Pathway / Metabolic

## Summary
The biosynthesis of cardiolipin (CL) begins in the endoplasmic reticulum. Glycerone phosphate interacts with an NADPH resulting in the release of NADP and glycerol 3-phosphate. Glycerol 3-phosphate reacts with glycerol-3-phosphate O-acyltransferase resulting in the release of 1-acyl-sn-glycerol 3-phosphate (lysophosphatidic acid or LysoPA). The resulting compound reacts with an acyl-CoA via lysophosphatidate acyltransferase, resulting in the release of a phosphatidic acid (PA or 1,2-diacyl-sn-glycerol 3-phosphate). Phosphatidic acid is transported to the mitochondrial outer membrane. Once in, it gets transported into the mitochondrial inner membrane. The phosphatidic acid reacts with cytidine triphosphate through a phosphatidate cytidyltransferase resulting in the release of a CDP-diacylglycerol (CDP-DG). The resulting compound reacts with a glycerol 3-phosphate through a CDP-diacylglycerol-glycerol-3-phosphate 3-phosphatidyltransferase resulting in the release of cytidine monophosphate and phosphatidylglycerophosphate (PGP). PGP reacts with phosphatidylglycerophosphatase GEP4 resulting in the release of phosphatidylglycerol (PG). PG reacts with a CDP-DG through a cardiolipin synthase resulting in the release of CL and cytidine monophosphate. Cardiolipin remodelling begins with the removal of an acyl chain to form 1-monolysocardiolipin (1-MLCL) via the lipase Cld1p. This is followed by the enzyme Taz1p transferring an acyl chain from a phospholipid (e.g. phosphatidylcholine) to reform cardiolipin.

## Proteins
Glycerol-3-phosphate O-acyltransferase 2 (GPT2, P36148); Glycerol-3-phosphate O-acyltransferase 1 (SCT1, P32784); acyl-CoA:lyso-phospholipid acyltransferase (ALE1, Q08548); Probable 1-acyl-sn-glycerol-3-phosphate acyltransferase (SLC1, P33333); Lipase 4 (TGL4, P36165); Lysophosphatidic acid:oleoyl-CoA acyltransferase 1 (LOA1, Q06508); Lipase 5 (TGL5, Q12043); CDP-diacylglycerol--glycerol-3-phosphate 3-phosphatidyltransferase (PGS1, P25578); Phosphatidate cytidylyltransferase, mitochondrial (TAM41, P53230); Phosphatidylglycerophosphatase GEP4, mitochondrial (GEP4, P38812); Protein UPS1, mitochondrial (UPS1, Q05776); Mitochondrial distribution and morphology protein 34 (MDM34, P53083); Phosphatidate cytidylyltransferase (CDS1, P38221); Mitochondrial distribution and morphology protein 35 (MDM35, O60200); Maintenance of mitochondrial morphology protein 1 (MMM1, P41800); Mitochondrial distribution and morphology protein 10 (MDM10, P18409); Mitochondrial distribution and morphology protein 12 (MDM12, Q92328); Cardiolipin synthase (CMP-forming) (CRD1, Q07560); lipase Cldp1 (CENPK1137D_3078, N1P9W4); transacylase Taz1p (CENPK1137D_1833, N1NWI7)

## Metabolites
(2E)-Hexadecenoyl-CoA; 1-MLCL(0:0/16:0/16:0/16:0); 1-palmitoylglycerol 3-phosphate; 2-MLCL(16:0/16:0/16:0/0:0); CDP-DG(15:0/15:1(9Z)); CDP-DG(18:0/22:1(9Z)); CL(15:0/15:1(9Z)/18:0/22:1(9Z)); Coenzyme A; Cytidine monophosphate; Cytidine triphosphate; Glycerol 3-phosphate; Glycerone phosphate; Hydrogen Ion; NADP; NADPH; PA(15:0/15:1(9Z)); PG(15:0/15:1(9Z)); PGP(15:0/15:1(9Z)); Palmityl-CoA; Phosphate; Pyrophosphate; Water

## Steps
1. Hydrogen Ion + Glycerone phosphate + NADPH => NADP + Glycerol 3-phosphate
2. (2E)-Hexadecenoyl-CoA + Glycerol 3-phosphate => Coenzyme A + 1-palmitoylglycerol 3-phosphate; enzyme: Glycerol-3-phosphate O-acyltransferase (GPT2, SCT1)
3. Palmityl-CoA + 1-palmitoylglycerol 3-phosphate => Coenzyme A + PA(15:0/15:1(9Z)); enzyme: oleoyl-CoA: lysophosphatidate acyltransferase (LOA1, ALE1, TGL4, SLC1, TGL5)
4. Transport: PA(15:0/15:1(9Z)) [Mitochondrial Outer Membrane] => PA(15:0/15:1(9Z)) [Inner Membrane]; transporter: Ups1/Mdm35p heterodimer (UPS1, MDM35)
5. Transport: PA(15:0/15:1(9Z)) [Endoplasmic Reticulum] => PA(15:0/15:1(9Z)) [Mitochondrial Outer Membrane]; transporter: ERMES COMPLEX (MMM1, MDM12, MDM10, MDM34)
6. PA(15:0/15:1(9Z)) + Cytidine triphosphate + Hydrogen Ion => CDP-DG(15:0/15:1(9Z)) + Pyrophosphate; enzyme: Phosphatidate cytidylyltransferase (CDS1, TAM41); EC 2.7.7.41
7. CDP-DG(15:0/15:1(9Z)) + Glycerol 3-phosphate => PGP(15:0/15:1(9Z)) + Cytidine monophosphate + Hydrogen Ion; enzyme: CDP-diacylglycerol--glycerol-3-phosphate 3-phosphatidyltransferase (PGS1); EC 2.7.8.5
8. PGP(15:0/15:1(9Z)) + Water => PG(15:0/15:1(9Z)) + Phosphate; enzyme: Phosphatidylglycerophosphatase GEP4, mitochondrial (GEP4); EC 3.1.3.27
9. PG(15:0/15:1(9Z)) + CDP-DG(18:0/22:1(9Z)) => Cytidine monophosphate + CL(15:0/15:1(9Z)/18:0/22:1(9Z)) + Hydrogen Ion; enzyme: Cardiolipin synthase (CMP-forming) (CRD1); EC 2.7.8.41
10. CL(15:0/15:1(9Z)/18:0/22:1(9Z)) => CL(15:0/15:1(9Z)/18:0/22:1(9Z)) (the change is not specified)
11. CL(15:0/15:1(9Z)/18:0/22:1(9Z)) => 1-MLCL(0:0/16:0/16:0/16:0); enzyme: lipase Cldp1 (CENPK1137D_3078)
12. 1-MLCL(0:0/16:0/16:0/16:0) => 2-MLCL(16:0/16:0/16:0/0:0)
13. 2-MLCL(16:0/16:0/16:0/0:0) => 2-MLCL(16:0/16:0/16:0/0:0) (the change is not specified)
14. 2-MLCL(16:0/16:0/16:0/0:0) => CL(15:0/15:1(9Z)/18:0/22:1(9Z)); enzyme: transacylase Taz1p (CENPK1137D_1833)

## References
PMID 8196651, PMID 7961476, PMID 15210723, PMID 7476212, PMID 8789261, PMID 9169874, PMID 11544256, PMID 8196765, PMID 24374639, PMID 7608137, PMID 1332308, PMID 8972579, PMID 8203164

Pathway: Cardiolipin Biosynthesis CL(15:0/15:1(9Z)/18:0/22:1(9Z)) (SMP0010837, PW011695)